One subsystem of BPE_RA6 (Devlin-Moyer/macaw), a genome-scale metabolic model of an organism or community that the file does not name: 18 reactions and 30 genes.

1. N2-Acetyl-L-ornithine amidohydrolase, EC 3.5.1.14, 3.5.1.16
   H2O + N-Acetylornithine <-> Acetate + L-Ornithine  (system)
   Genes: BP3588 or BP0655 or BP3295

2. N-acetyl-L-citrulline amidohydrolase, EC 3.5.1.16
   H2O + N-Acetyl-L-citrulline <-> Acetate + L-Citrulline  (system)
   Genes: BP3588 or BP0655 or BP3295

3. Carbamoyl-phosphate:L-ornithine carbamoyltransferase, EC 2.1.3.3
   L-Ornithine + Carbamoyl phosphate <-> Orthophosphate + L-Citrulline  (system)
   Genes: BP3538

4. L-Citrulline:L-aspartate ligase (AMP-forming), EC 6.3.4.5
   ATP + L-Aspartate + L-Citrulline <-> Diphosphate + AMP + N-(L-Arginino)succinate  (system)
   Genes: BP3537

5. 2-(Nomega-L-arginino)succinate arginine-lyase (fumarate-forming), EC 4.3.2.1
   N-(L-Arginino)succinate <-> L-Arginine + Fumarate  (system)
   Genes: BP2702

6. L-Arginine amidinohydrolase, EC 3.5.3.1
   H2O + L-Arginine <-> L-Ornithine + Urea  (system)
   Genes: BP0538

7. N2-Acetyl-L-ornithine:L-glutamate N-acetyltransferase, EC 2.3.1.35
   L-Glutamate + N-Acetylornithine <-> L-Ornithine + N-Acetyl-L-glutamate  (system)
   Genes: BP3807

8. acetyl-CoA:L-glutamate N-acetyltransferase, EC 2.3.1.1
   Acetyl-CoA + L-Glutamate <-> CoA + N-Acetyl-L-glutamate  (system)
   Genes: BP3807 or BP2335

9. ATP:N-acetyl-L-glutamate 5-phosphotransferase, EC 2.7.2.8
   ATP + N-Acetyl-L-glutamate <-> ADP + N-Acetyl-L-glutamate 5-phosphate  (system)
   Genes: BP0383

10. N-acetyl-L-glutamate-5-semialdehyde:NADP+ 5-oxidoreductase (phosphrylating), EC 1.2.1.38
   NADP+ + Orthophosphate + N-Acetyl-L-glutamate 5-semialdehyde <-> NADPH + H+ + N-Acetyl-L-glutamate 5-phosphate  (system)
   Genes: BP2960

11. Urea amidohydrolase, EC 3.5.1.5
   H2O + Urea <-> CO2 + 2 Ammonia  (system)
   Genes: BP3168 or BP3169 or BP3171

12. Urea:carbon-dioxide ligase (ADP-forming), EC 6.3.4.6
   ATP + Urea + HCO3- <-> ADP + Orthophosphate + Urea-1-carboxylate  (system)
   Genes: BP0889 or BP0151

13. L-glutamate:NAD+ oxidoreductase (deaminating), EC 1.4.1.2, 1.4.1.3
   H2O + NAD+ + L-Glutamate <-> NADH + Ammonia + 2-Oxoglutarate + H+  (system)
   Genes: BP1857

14. L-Glutamate:NADP+ oxidoreductase (deaminating), EC 1.4.1.3, 1.4.1.4, 1.4.1.13
   H2O + NADP+ + L-Glutamate <-> NADPH + Ammonia + 2-Oxoglutarate + H+  (system)
   Genes: BP1857 or BP0368 or BP3753 or BP3754

15. L-Aspartate:2-oxoglutarate aminotransferase, EC 2.6.1.1
   2-Oxoglutarate + L-Aspartate <-> L-Glutamate + Oxaloacetate  (system)
   Genes: BP1185 or BP1062 or BP1795 or BP2858

16. L-Glutamate:ammonia ligase (ADP-forming), EC 6.3.1.2
   ATP + Ammonia + L-Glutamate <-> ADP + Orthophosphate + L-Glutamine  (system)
   Genes: BP1596

17. L-glutamine amidohydrolase, EC 1.4.1.13, 1.4.7.1, 3.5.1.2, 3.5.1.38
   H2O + L-Glutamine <-> Ammonia + L-Glutamate  (system)
   Genes: BP1453 or BP1452

18. N2-Acetyl-L-ornithine:2-oxoglutarate aminotransferase, EC 2.6.1.11
   2-Oxoglutarate + N-Acetylornithine <-> L-Glutamate + N-Acetyl-L-glutamate 5-semialdehyde  (system)
   Genes: BP3539 or BP0451 or BP2218

Subsystem: Arginine biosynthesis